iCTH669 (maranasgroup/ctRBA): Cell Envelope Biosynthesis
Organism: an organism or community that the file does not name
46 reactions and 34 genes.
The model file names no subsystems; reactions are grouped by the subsystem or pathway that their identifiers have in BiGG, VMH, KEGG or MetaCyc, so a group may be only a fragment of its pathway.

- UDP N acetylglucosamine c -> UDP N acetyl D mannosamine c in the cytosol. UDP-N-acetylglucosamine 2-epimerase (EC 5.1.3.14), encoded by GenBank_UDP__N__acetylglucosamine_2__epimerase_Clo1313_0188.
- Phosphoenolpyruvate_c + UDP N acetylglucosamine c -> Phosphate_c + UDP N acetylglucosamine enolpyruvate c in the cytosol. UDP-N-acetylglucosamine 1-carboxyvinyltransferase (EC 2.5.1.7), encoded by GenBank_UDP__N__acetylglucosamine_1__carboxyvinyltransferase_Clo1313_0202 or GenBank_UDP__N__acetylglucosamine_1__carboxyvinyltransferase_Clo1313_2989 or GenBank_UDP__N__acetylglucosamine_1__carboxyvinyltransferase_Clo1313_1245.
- H plus c + NADPH_c + UDP N acetylglucosamine enolpyruvate c -> NADP_c + UDP MurNAc c in the cytosol. UDP-N-acetylenolpyruvoylglucosamine reductase (EC 1.1.1.158), encoded by GenBank_UDP__N__acetylenolpyruvoylglucosamine_reductase_Clo1313_2119.
- R 3 Hydroxybutanoyl acyl carrier protein c + NADP_c <-> Acetoacetyl ACP c + H plus c + NADPH_c in the cytosol. 3-oxoacyl-[acyl-carrier-protein] reductase (n-C4:0) (EC 1.1.1.100, 2.3.1.85, 2.3.1.86), encoded by GenBank_3__oxoacyl__acyl__carrier__protein_reductase_Clo1313_1283 or GenBank_short__chain_dehydrogenase/reductase_SDR_Clo1313_2272.
- CTP_c + H plus c + Glucose 1 phosphate c -> CDP glucose c + PPi_c in the cytosol. Alpha-D-glucose cytidylyltransferase (EC 2.7.7.33), encoded by GenBank_glucose__1__phosphate_cytidylyltransferase_Clo1313_0148.
- CDP glucose c -> CDP 4 dehydro 6 deoxy D glucose c + H2O_c in the cytosol. CDP glucose 4 6 dehydratase (EC 4.2.1.45), encoded by GenBank_CDP__glucose_4,6__dehydratase_Clo1313_0147.
- CDP 4 dehydro 6 deoxy D glucose c + H plus c + NADH_c -> CDP 4 dehydro 3 6 dideoxy D glucose c + H2O_c + NAD_c in the cytosol. CDP 4 dehydro 6 deoxyglucose reductase (EC 1.17.1.1), encoded by GenBank_DegT/DnrJ/EryC1/StrS_aminotransferase_Clo1313_0145.
- R 3 Hydroxydecanoyl acyl carrier protein c <-> H2O_c + 2E Decenoyl acp c in the cytosol. 3-hydroxyacyl-[acyl-carrier-protein] dehydratase (n-C10:0) (EC 2.3.1.-, 2.3.1.85, 2.3.1.86, 4.2.1.58, 4.2.1.59, 4.2.1.60, 4.2.1.61), encoded by GenBank_beta__hydroxyacyl__acyl__carrier__protein_dehydratase_FabZ_Clo1313_0213.
- R 3 Hydroxyoctanoyl acyl carrier protein c + H plus c <-> H2O_c + 2E Octenoyl acp c in the cytosol. 3-hydroxyacyl-[acyl-carrier-protein] dehydratase (n-C8:0) (EC 2.3.1.-, 2.3.1.85, 2.3.1.86, 4.2.1.58, 4.2.1.59, 4.2.1.61), encoded by GenBank_beta__hydroxyacyl__acyl__carrier__protein_dehydratase_FabZ_Clo1313_0213.
- R 3 hydroxypalmitoyl acyl carrierprotein c <-> H2O_c + 2E Hexadecenoyl acp c in the cytosol. 3-hydroxyacyl-[acyl-carrier-protein] dehydratase (n-C16:0) (EC 2.3.1.-, 2.3.1.85, 2.3.1.86, 4.2.1.59, 4.2.1.61), encoded by GenBank_beta__hydroxyacyl__acyl__carrier__protein_dehydratase_FabZ_Clo1313_0213.
- HMA_c <-> H2O_c + 2E Tetradecenoyl acp c in the cytosol. 3-hydroxyacyl-[acyl-carrier-protein] dehydratase (n-C14:0) (EC 2.3.1.-, 2.3.1.85, 2.3.1.86, 4.2.1.59, 4.2.1.61), encoded by GenBank_beta__hydroxyacyl__acyl__carrier__protein_dehydratase_FabZ_Clo1313_0213.
- D 3 Hydroxyhexanoyl acp c <-> H2O_c + 2E Hexenoyl acp c in the cytosol. 3-hydroxyacyl-[acyl-carrier-protein] dehydratase (n-C6:0) (EC 2.3.1.-, 2.3.1.85, 2.3.1.86, 4.2.1.58, 4.2.1.59), encoded by GenBank_beta__hydroxyacyl__acyl__carrier__protein_dehydratase_FabZ_Clo1313_0213.
- D 3 Hydroxydodecanoyl acp c <-> H2O_c + 2E Dodecenoyl acp c in the cytosol. 3-hydroxyacyl-[acyl-carrier-protein] dehydratase (n-C12:0) (EC 2.3.1.-, 2.3.1.85, 2.3.1.86, 4.2.1.58, 4.2.1.59, 4.2.1.60, 4.2.1.61), encoded by GenBank_beta__hydroxyacyl__acyl__carrier__protein_dehydratase_FabZ_Clo1313_0213.
- R 3 Hydroxyoctadecanoyl acyl carrierprotein c <-> H2O_c + trans octadec 2 enoyl acyl carrier protein c in the cytosol. 3-hydroxyacyl-[acyl-carrier-protein] dehydratase (n-C18:0) (EC 4.2.1.-, 4.2.1.59, 4.2.1.134), encoded by GenBank_beta__hydroxyacyl__acyl__carrier__protein_dehydratase_FabZ_Clo1313_0213.
- H2O_c + 2 NAD_c + UDP glucose c -> 3 H plus c + 2 NADH_c + UDPglucuronate_c in the cytosol. UDPglucose 6-dehydrogenase (EC 1.1.1.22), encoded by GenBank_nucleotide_sugar_dehydrogenase_Clo1313_0901.
- Butyryl ACP c + NAD_c <-> But 2 enoyl acyl carrier protein c + H plus c + NADH_c in the cytosol. Enoyl-[acyl-carrier-protein] reductase (NADH) (n-C4:0 (EC 1.3.1.9, 2.3.1.86), encoded by GenBank_short__chain_dehydrogenase/reductase_SDR_Clo1313_0720.
- R 3 Hydroxydecanoyl acyl carrier protein c + NADP_c <-> 3 oxodecanoyl acp c + H plus c + NADPH_c in the cytosol. 3-oxoacyl-[acyl-carrier-protein] reductase (n-C10:0) (EC 1.1.1.100, 2.3.1.85, 2.3.1.86), encoded by GenBank_3__oxoacyl__acyl__carrier__protein_reductase_Clo1313_1283 or GenBank_short__chain_dehydrogenase/reductase_SDR_Clo1313_2272.
- R 3 Hydroxyoctanoyl acyl carrier protein c + NADP_c <-> 3 oxooctanoyl acp c + H plus c + NADPH_c in the cytosol. 3-oxoacyl-[acyl-carrier-protein] reductase (n-C8:0) (EC 1.1.1.100, 2.3.1.85, 2.3.1.86), encoded by GenBank_3__oxoacyl__acyl__carrier__protein_reductase_Clo1313_1283 or GenBank_short__chain_dehydrogenase/reductase_SDR_Clo1313_2272.
- R 3 hydroxypalmitoyl acyl carrierprotein c + NADP_c <-> 3 oxohexadecanoyl acp c + H plus c + NADPH_c in the cytosol. 3-oxoacyl-[acyl-carrier-protein] reductase (n-C16:0) (EC 1.1.1.100, 2.3.1.85, 2.3.1.86), encoded by GenBank_3__oxoacyl__acyl__carrier__protein_reductase_Clo1313_1283 or GenBank_short__chain_dehydrogenase/reductase_SDR_Clo1313_2272.
- HMA_c + NADP_c <-> 3 oxotetradecanoyl acp c + H plus c + NADPH_c in the cytosol. 3-oxoacyl-[acyl-carrier-protein] reductase (n-C14:0) (EC 1.1.1.100, 2.3.1.85, 2.3.1.86), encoded by GenBank_3__oxoacyl__acyl__carrier__protein_reductase_Clo1313_1283 or GenBank_short__chain_dehydrogenase/reductase_SDR_Clo1313_2272.
- Dodecanoyl ACP c + NAD_c <-> H plus c + NADH_c + 2E Dodecenoyl acp c in the cytosol. Enoyl-[acyl-carrier-protein] reductase (NADH) (n-C12:0) (EC 1.3.1.9, 2.3.1.86), encoded by GenBank_short__chain_dehydrogenase/reductase_SDR_Clo1313_0720.
- Dodecanoyl ACP c + H plus c + Malonyl acyl carrierprotein c -> 3 oxotetradecanoyl acp c + acyl carrier protein (ACP) + CO2_c in the cytosol. 3-oxoacyl-[acyl-carrier-protein] synthase (n-C14:0) (EC 2.3.1.41, 2.3.1.85, 2.3.1.86, 2.3.1.179), encoded by GenBank_3__oxoacyl__acyl__carrier__protein_synthase_2_Clo1313_1285 or GenBank_Beta__ketoacyl_synthase_Clo1313_2097 or GenBank_3__oxoacyl__acyl__carrier__protein_synthase_III_Clo1313_1281 or GenBank_Beta__ketoacyl__acyl__carrier__protein_synthase_I_Clo1313_2100 or GenBank_Beta__ketoacyl__acyl__carrier__protein_synthase_I_Clo1313_2102.
- Butyryl ACP c + H plus c + Malonyl acyl carrierprotein c -> 3 Oxohexanoyl acp c + acyl carrier protein (ACP) + CO2_c in the cytosol. 3-oxoacyl-[acyl-carrier-protein] synthase (n-C6:0) (EC 2.3.1.41, 2.3.1.85, 2.3.1.86, 2.3.1.179), encoded by GenBank_3__oxoacyl__acyl__carrier__protein_synthase_2_Clo1313_1285.
- D 3 Hydroxyhexanoyl acp c + NADP_c <-> 3 Oxohexanoyl acp c + H plus c + NADPH_c in the cytosol. 3-oxoacyl-[acyl-carrier-protein] reductase (n-C6:0) (EC 1.1.1.100, 2.3.1.85, 2.3.1.86), encoded by GenBank_3__oxoacyl__acyl__carrier__protein_reductase_Clo1313_1283 or GenBank_short__chain_dehydrogenase/reductase_SDR_Clo1313_2272.
- Hexanoyl ACP c + NAD_c <-> H plus c + NADH_c + 2E Hexenoyl acp c in the cytosol. Hexanoyl-[acyl-carrier protein]:malonyl-CoA C-acyltransferase(decarboxylating, oxoacyl- and enoyl-reducing) (EC 1.3.1.9, 2.3.1.86), encoded by GenBank_short__chain_dehydrogenase/reductase_SDR_Clo1313_0720.
- NAD_c + Octanoyl ACP c <-> 2 H plus c + NADH_c + 2E Octenoyl acp c in the cytosol. Octanoyl-[acyl-carrier protein]:malonyl-CoA C-acyltransferase(decarboxylating, oxoacyl- and enoyl-reducing) (EC 1.3.1.9, 2.3.1.86), encoded by GenBank_short__chain_dehydrogenase/reductase_SDR_Clo1313_0720.
- H plus c + Malonyl acyl carrierprotein c + Octanoyl ACP c -> 3 oxodecanoyl acp c + acyl carrier protein (ACP) + CO2_c in the cytosol. Octanoyl-[acyl-carrier protein]:malonyl-[acyl-carrier-protein] C-acyltransferase (decarboxylating) (EC 2.3.1.41, 2.3.1.85, 2.3.1.86, 2.3.1.179), encoded by GenBank_3__oxoacyl__acyl__carrier__protein_synthase_2_Clo1313_1285 or GenBank_Beta__ketoacyl_synthase_Clo1313_2097 or GenBank_3__oxoacyl__acyl__carrier__protein_synthase_III_Clo1313_1281 or GenBank_Beta__ketoacyl__acyl__carrier__protein_synthase_I_Clo1313_2100 or GenBank_Beta__ketoacyl__acyl__carrier__protein_synthase_I_Clo1313_2102.
- Decanoyl ACP c + H plus c + Malonyl acyl carrierprotein c -> 3 oxododecanoyl acp c + acyl carrier protein (ACP) + CO2_c in the cytosol. Decanoyl-[acyl-carrier protein]:malonyl-[acyl-carrier-protein] C-acyltransferase (decarboxylating) (EC 2.3.1.41, 2.3.1.85, 2.3.1.86, 2.3.1.179), encoded by GenBank_3__oxoacyl__acyl__carrier__protein_synthase_2_Clo1313_1285 or GenBank_Beta__ketoacyl_synthase_Clo1313_2097 or GenBank_3__oxoacyl__acyl__carrier__protein_synthase_III_Clo1313_1281 or GenBank_Beta__ketoacyl__acyl__carrier__protein_synthase_I_Clo1313_2100 or GenBank_Beta__ketoacyl__acyl__carrier__protein_synthase_I_Clo1313_2102.
- D 3 Hydroxydodecanoyl acp c + NADP_c <-> 3 oxododecanoyl acp c + H plus c + NADPH_c in the cytosol. 3-oxoacyl-[acyl-carrier-protein] reductase (n-C12:0) (EC 1.1.1.100, 2.3.1.85, 2.3.1.86), encoded by GenBank_3__oxoacyl__acyl__carrier__protein_reductase_Clo1313_1283 or GenBank_short__chain_dehydrogenase/reductase_SDR_Clo1313_2272.
- NAD_c + Myristoyl ACP c <-> H plus c + NADH_c + 2E Tetradecenoyl acp c in the cytosol. Tetradecanoyl-[acyl-carrier protein]:malonyl-CoA C-acyltransferase(decarboxylating, oxoacyl- and enoyl-reducing) (EC 1.3.1.9, 2.3.1.86), encoded by GenBank_short__chain_dehydrogenase/reductase_SDR_Clo1313_0720.
- H plus c + Malonyl acyl carrierprotein c + Myristoyl ACP c -> 3 oxohexadecanoyl acp c + acyl carrier protein (ACP) + CO2_c in the cytosol. Tetradecanoyl-[acyl-carrier protein]:malonyl-[acyl-carrier-protein] C-acyltransferase (decarboxylating) (EC 2.3.1.41, 2.3.1.85, 2.3.1.86, 2.3.1.179), encoded by GenBank_3__oxoacyl__acyl__carrier__protein_synthase_2_Clo1313_1285 or GenBank_Beta__ketoacyl_synthase_Clo1313_2097 or GenBank_3__oxoacyl__acyl__carrier__protein_synthase_III_Clo1313_1281 or GenBank_Beta__ketoacyl__acyl__carrier__protein_synthase_I_Clo1313_2100 or GenBank_Beta__ketoacyl__acyl__carrier__protein_synthase_I_Clo1313_2102.
- Decanoyl ACP c + NAD_c <-> NADH_c + 2E Decenoyl acp c in the cytosol. Decanoyl-[acyl-carrier protein]:malonyl-CoA C-acyltransferase(decarboxylating, oxoacyl- and enoyl-reducing) (EC 1.3.1.9, 2.3.1.86), encoded by GenBank_short__chain_dehydrogenase/reductase_SDR_Clo1313_0720.
- GDP mannose c <-> GDP 4 dehydro D rhamnose c + H2O_c in the cytosol. GDP-D-mannose dehydratase (EC 4.2.1.47), encoded by GenBank_NAD__dependent_epimerase/dehydratase_Clo1313_0892.
- L Alanine c + ATP_c + UDP MurNAc c -> ADP_c + H plus c + Phosphate_c + UDP N acetylmuramoyl L alanine c in the cytosol. UDP-N-acetylmuramoyl-L-alanine synthetase (EC 6.3.2.8), encoded by GenBank_UDP__N__acetylmuramate/alanine_ligase_Clo1313_0214.
- ATP_c + D Glutamate c + UDP N acetylmuramoyl L alanine c -> ADP_c + H plus c + Phosphate_c + UDP N acetylmuramoyl L alanyl D glutamate c in the cytosol. UDP-N-acetylmuramoyl-L-alanyl-D-glutamate synthetase (EC 6.3.2.9), encoded by GenBank_UDP__N__acetylmuramoylalanine/D__glutamate_ligase_Clo1313_1172.
- meso 2 6 Diaminopimelate c + ATP_c + UDP N acetylmuramoyl L alanyl D glutamate c -> ADP_c + H plus c + Phosphate_c + UDP N acetylmuramoyl L alanyl D gamma glutamyl meso 2 6 diaminopimelate c in the cytosol. UDP-N-acetylmuramoyl-L-alanyl-D-glutamate:(L)-meso-2,6-diaminoheptanedioate gamma-ligase (ADP-forming); (EC 6.3.2.13), encoded by GenBank_UDP__N__acetylmuramyl__tripeptide_synthetase_Clo1313_1240.
- ATP_c + Ala Ala c + UDP N acetylmuramoyl L alanyl D gamma glutamyl meso 2 6 diaminopimelate c -> ADP_c + H plus c + Phosphate_c + UDP N acetylmuramoyl L alanyl D glutamyl 6 carboxy L lysyl D alanyl D alanine c in the cytosol. UDP-N-acetylmuramoyl-L-alanyl-D-glutamyl-meso-2,6-diaminopimeloyl-D-alanyl-D-alanine synthetase (EC 6.3.2.10), encoded by GenBank_UDP__N__acetylmuramoylalanyl__D__glutamyl__2,6__diaminopimelate/D__alanyl__D__alanyl_ligase_Clo1313_1241.
- D fructose 6 phosphate c + L Glutamine c -> D Glucosamine phosphate c + L Glutamate c in the cytosol. Glutamine-fructose-6-phosphate transaminase (EC 2.6.1.16), encoded by GenBank_glucosamine/fructose__6__phosphate_aminotransferase,_isomerizing_Clo1313_1099.
- D Glucosamine1 phosphate c <-> D Glucosamine phosphate c in the cytosol. Phosphoglucosamine mutase (EC 5.4.2.10), encoded by GenBank_phosphoglucosamine_mutase_Clo1313_1098.
- L Glutamate c <-> D Glutamate c in the cytosol. Glutamate racemase (EC 5.1.1.3), encoded by GenBank_glutamate_racemase_Clo1313_2608.
- 2 D Alanine c + ATP_c -> ADP_c + Ala Ala c + H plus c + Phosphate_c in the cytosol. D-alanine-D-alanine ligase (reversible) (EC 6.3.2.4), encoded by GenBank_D__alanine/D__alanine_ligase_Clo1313_2609 or GenBank_ATP__dependent_carboxylate__amine_ligase_domain_protein_ATP__grasp_Clo1313_0236.
- Hexanoyl ACP c + Malonyl acyl carrierprotein c -> 3 oxooctanoyl acp c + acyl carrier protein (ACP) + CO2_c in the cytosol. hexanoyl-[acyl-carrier protein]:malonyl-[acyl-carrier-protein] C-acyltransferase (decarboxylating) (EC 2.3.1.41, 2.3.1.85, 2.3.1.86, 2.3.1.179), encoded by GenBank_3__oxoacyl__acyl__carrier__protein_synthase_2_Clo1313_1285 or GenBank_Beta__ketoacyl_synthase_Clo1313_2097 or GenBank_3__oxoacyl__acyl__carrier__protein_synthase_III_Clo1313_1281 or GenBank_Beta__ketoacyl__acyl__carrier__protein_synthase_I_Clo1313_2100 or GenBank_Beta__ketoacyl__acyl__carrier__protein_synthase_I_Clo1313_2102.
- UDP N acetylglucosamine c + Undecaprenyl diphospho N acetylmuramoyl L alanyl D glutamyl meso 2 6 diaminopimeloyl D alanyl D alanine c -> Undecaprenyl diphospho N acetylmuramoyl N acetylglucosamine L ala D glu meso 2 6 diaminopimeloyl D ala D ala c + UDP_c + H plus c in the cytosol. UDP-N-acetyl-D-glucosamine:undecaprenyl-diphospho-N-acetylmuramoyl-L-alanyl-gamma-D-glutamyl-meso-2,6-diaminopimeloyl-D-alanyl-D-alanine 4-beta-N-acetylglucosaminlytransferase (EC 2.4.1.227), encoded by GenBank_UDP__N__acetylglucosamine____N__acetylmuramyl__pentapeptide_pyrophosphoryl__undecaprenol_N__acetylglucosamine_transferase_Clo1313_1244.
- Acetyl CoA c + D Glucosamine1 phosphate c -> N Acetyl D glucosamine1 phosphate c + CoA_c + H plus c in the cytosol. Glucosamine-1-phosphate N-acetyltransferase (EC 2.3.1.157), encoded by GenBank_UDP__N__acetylglucosamine_pyrophosphorylase_Clo1313_0217.
- dTDPglucose_c -> dTDP 4 oxo 6 deoxy D glucose c + H2O_c in the cytosol. DTDPglucose 4,6-dehydratase (EC 4.2.1.46), encoded by GenBank_NAD__dependent_epimerase/dehydratase_Clo1313_1127 or GenBank_NAD__dependent_epimerase/dehydratase_Clo1313_2893.
- dTDP 4 oxo 6 deoxy D glucose c -> dTDP 4 oxo L rhamnose c in the cytosol. DTDP-4-dehydrorhamnose 3,5-epimerase (EC 5.1.3.13), encoded by GenBank_dTDP__4__dehydrorhamnose_3,5__epimerase_Clo1313_0887 or GenBank_dTDP__4__dehydrorhamnose_3,5__epimerase_Clo1313_0146.

Genes: GenBank_UDP__N__acetylglucosamine_2__epimerase_Clo1313_0188, GenBank_UDP__N__acetylglucosamine_1__carboxyvinyltransferase_Clo1313_0202, GenBank_UDP__N__acetylglucosamine_1__carboxyvinyltransferase_Clo1313_2989, GenBank_UDP__N__acetylglucosamine_1__carboxyvinyltransferase_Clo1313_1245, GenBank_glucosamine/fructose__6__phosphate_aminotransferase,_isomerizing_Clo1313_1099, GenBank_glucose__1__phosphate_cytidylyltransferase_Clo1313_0148, GenBank_D__alanine/D__alanine_ligase_Clo1313_2609, GenBank_ATP__dependent_carboxylate__amine_ligase_domain_protein_ATP__grasp_Clo1313_0236, GenBank_phosphoglucosamine_mutase_Clo1313_1098, GenBank_CDP__glucose_4,6__dehydratase_Clo1313_0147, GenBank_UDP__N__acetylmuramoylalanine/D__glutamate_ligase_Clo1313_1172, GenBank_UDP__N__acetylmuramyl__tripeptide_synthetase_Clo1313_1240, GenBank_UDP__N__acetylenolpyruvoylglucosamine_reductase_Clo1313_2119, GenBank_UDP__N__acetylmuramate/alanine_ligase_Clo1313_0214, GenBank_DegT/DnrJ/EryC1/StrS_aminotransferase_Clo1313_0145, GenBank_short__chain_dehydrogenase/reductase_SDR_Clo1313_0720, GenBank_3__oxoacyl__acyl__carrier__protein_reductase_Clo1313_1283, GenBank_short__chain_dehydrogenase/reductase_SDR_Clo1313_2272, GenBank_beta__hydroxyacyl__acyl__carrier__protein_dehydratase_FabZ_Clo1313_0213, GenBank_UDP__N__acetylmuramoylalanyl__D__glutamyl__2,6__diaminopimelate/D__alanyl__D__alanyl_ligase_Clo1313_1241, GenBank_3__oxoacyl__acyl__carrier__protein_synthase_2_Clo1313_1285, GenBank_Beta__ketoacyl_synthase_Clo1313_2097, GenBank_3__oxoacyl__acyl__carrier__protein_synthase_III_Clo1313_1281, GenBank_Beta__ketoacyl__acyl__carrier__protein_synthase_I_Clo1313_2100, GenBank_Beta__ketoacyl__acyl__carrier__protein_synthase_I_Clo1313_2102, GenBank_UDP__N__acetylglucosamine____N__acetylmuramyl__pentapeptide_pyrophosphoryl__undecaprenol_N__acetylglucosamine_transferase_Clo1313_1244, GenBank_UDP__N__acetylglucosamine_pyrophosphorylase_Clo1313_0217, GenBank_NAD__dependent_epimerase/dehydratase_Clo1313_1127, GenBank_NAD__dependent_epimerase/dehydratase_Clo1313_2893, GenBank_dTDP__4__dehydrorhamnose_3,5__epimerase_Clo1313_0887, GenBank_dTDP__4__dehydrorhamnose_3,5__epimerase_Clo1313_0146, GenBank_glutamate_racemase_Clo1313_2608, GenBank_nucleotide_sugar_dehydrogenase_Clo1313_0901, GenBank_NAD__dependent_epimerase/dehydratase_Clo1313_0892